Fatty acid synthesis in Campylobacter coli LMG 9860
Subsystem of AGORA2 Campylobacter coli LMG 9860, a genome-scale metabolic model of Campylobacter coli LMG 9860, version 2.01. It holds 100 reactions and 7 genes.

reaction | equation | compartment | EC | gene rule | PMID
2-methylpropionyl-ACPmalonyl-[acyl-carrier-protein] C-acyltransferase (decarboxylating) | 2-methylpropionyl-ACP,isobutyryl-ACP + H+ + Malonyl-[acyl-carrier protein] -> 4-methyl-3-oxo-pentanoyl-ACP + acyl carrier protein + CO2 | cytosol | 2.3.1.41 | (CCO88_RS08755 or CCO88_RS05655) and CCO88_RS03725 | -
4-methyl-3-oxo-pentanoyl-ACPNADP+ oxidoreductase | 4-methyl-3-oxo-pentanoyl-ACP + H+ + NADPH <-> 4-methyl-3-hydroxy-pentanoyl-ACP + NADP+ | cytosol | 1.1.1.100 | CCO88_RS03705 or CCO88_RS09515 | -
acyl-[acyl-carrier-protein] synthetase  (n-C12:0) | acyl carrier protein + ATP + laurate -> AMP + Dodecanoyl-ACP (n-C12:0ACP) + Diphosphate | cytosol | 6.2.1.20 | - | -
3-oxoacyl-[acyl-carrier-protein] synthase (n-C14:0) | Dodecanoyl-ACP (n-C12:0ACP) + H+ + Malonyl-[acyl-carrier protein] -> 3-Oxotetradecanoyl-[acyl-carrier protein] + acyl carrier protein + CO2 | cytosol | 2.3.1.41 | (CCO88_RS08755 or CCO88_RS05655) and CCO88_RS03725 | -
3-oxoacyl-[acyl-carrier-protein] reductase (n-C14:0) | 3-Oxotetradecanoyl-[acyl-carrier protein] + H+ + NADPH <-> (R)-3-Hydroxytetradecanoyl-[acyl-carrier protein] + NADP+ | cytosol | 1.1.1.100 | (CCO88_RS03705 or CCO88_RS09515) or WP_002778432.1 | -
3-hydroxyacyl-[acyl-carrier-protein] dehydratase (n-C14:0) | (R)-3-Hydroxytetradecanoyl-[acyl-carrier protein] -> H2O + trans-Tetradec-2-enoyl-[acyl-carrier protein] | cytosol | 4.2.1.59 | - | -
enoyl-[acyl-carrier-protein] reductase (NADH) (n-C14:0) | H+ + NADH + trans-Tetradec-2-enoyl-[acyl-carrier protein] -> Myristoyl-ACP (n-C14:0ACP) + NAD+ | cytosol | 1.3.1.9 | CCO88_RS00105 | -
3-oxoacyl-[acyl-carrier-protein] synthase (n-C16:0) | H+ + Malonyl-[acyl-carrier protein] + Myristoyl-ACP (n-C14:0ACP) -> 3-Oxohexadecanoyl-[acyl-carrier protein] + acyl carrier protein + CO2 | cytosol | 2.3.1.41 | CCO88_RS03725 and (CCO88_RS08755 or CCO88_RS05655) | -
3-oxoacyl-[acyl-carrier-protein] reductase (n-C16:0) | 3-Oxohexadecanoyl-[acyl-carrier protein] + H+ + NADPH <-> R-3-hydroxypalmitoyl-[acyl-carrier protein] + NADP+ | cytosol | 1.1.1.100 | (CCO88_RS09515 or CCO88_RS03705) or WP_002778432.1 | -
3-methylbutanoyl-ACPmalonyl-[acyl-carrier-protein] C-acyltransferase (decarboxylating) | 3-methylbutanoyl-ACP,isovaleryl-ACP + H+ + Malonyl-[acyl-carrier protein] -> 5-methyl-3-oxo-hexanoyl-ACP + acyl carrier protein + CO2 | cytosol | 2.3.1.41 | CCO88_RS03725 and (CCO88_RS08755 or CCO88_RS05655) | -
5-methyl-3-oxo-hexanoyl-ACPNADP+ oxidoreductase | 5-methyl-3-oxo-hexanoyl-ACP + H+ + NADPH <-> 5-methyl-3-hydroxy-hexanoyl-ACP + NADP+ | cytosol | 1.1.1.100 | CCO88_RS09515 or CCO88_RS03705 | -
5-methyl-3-hydroxy-hexanoyl-ACP hydro-lyase | 5-methyl-3-hydroxy-hexanoyl-ACP -> 5-methyl-trans-hex-2-enoyl-ACP + H2O | cytosol | 4.2.1.59 | - | -
5-methyl-trans-hex-2-enoyl-ACPNAD+ oxidoreductase (A-specific) | 5-methyl-trans-hex-2-enoyl-ACP + H+ + NADH -> 5-methyl-hexanoyl-ACP + NAD+ | cytosol | 1.3.1.9 | CCO88_RS00105 | -
5-methyl-hexanoyl-ACPmalonyl-[acyl-carrier-protein] C-acyltransferase (decarboxylating) | 5-methyl-hexanoyl-ACP + H+ + Malonyl-[acyl-carrier protein] -> 7-methyl-3-oxo-octanoyl-ACP + acyl carrier protein + CO2 | cytosol | 2.3.1.41 | (CCO88_RS05655 or CCO88_RS08755) and CCO88_RS03725 | -
7-methyl-3-oxo-octanoyl-ACPNADP+ oxidoreductase | 7-methyl-3-oxo-octanoyl-ACP + H+ + NADPH <-> 7-methyl-3-hydroxy-octanoyl-ACP + NADP+ | cytosol | 1.1.1.100 | CCO88_RS03705 or CCO88_RS09515 | -
7-methyl-3-hydroxy-octanoyl-ACP hydro-lyase | 7-methyl-3-hydroxy-octanoyl-ACP -> 7-methyl-trans-oct-2-enoyl-ACP + H2O | cytosol | 4.2.1.59 | - | -
7-methyl-trans-oct-2-enoyl-ACPNAD+ oxidoreductase (A-specific) | 7-methyl-trans-oct-2-enoyl-ACP + H+ + NADH -> 7-methyl-octanoyl-ACP + NAD+ | cytosol | 1.3.1.9 | CCO88_RS00105 | -
7-methyl-octanoyl-ACPmalonyl-[acyl-carrier-protein] C-acyltransferase (decarboxylating) | 7-methyl-octanoyl-ACP + H+ + Malonyl-[acyl-carrier protein] -> 9-methyl-3-oxo-decanoyl-ACP + acyl carrier protein + CO2 | cytosol | 2.3.1.41 | (CCO88_RS05655 or CCO88_RS08755) and CCO88_RS03725 | -
9-methyl-3-oxo-decanoyl-ACPNADP+ oxidoreductase | 9-methyl-3-oxo-decanoyl-ACP + H+ + NADPH <-> 9-methyl-3-hydroxy-decanoyl-ACP + NADP+ | cytosol | 1.1.1.100 | CCO88_RS09515 or CCO88_RS03705 | -
9-methyl-3-hydroxy-decanoyl-ACP hydro-lyase | 9-methyl-3-hydroxy-decanoyl-ACP -> 9-methyl-trans-dec-2-enoyl-ACP + H2O | cytosol | 4.2.1.59 | - | -
9-methyl-trans-dec-2-enoyl-ACPNAD+ oxidoreductase (A-specific) | 9-methyl-trans-dec-2-enoyl-ACP + H+ + NADH -> 9-methyl-decanoyl-ACP + NAD+ | cytosol | 1.3.1.9 | CCO88_RS00105 | -
9-methyl-decanoyl-ACPmalonyl-[acyl-carrier-protein] C-acyltransferase (decarboxylating) | 9-methyl-decanoyl-ACP + H+ + Malonyl-[acyl-carrier protein] -> 11-methyl-3-oxo-dodecanoyl-ACP + acyl carrier protein + CO2 | cytosol | 2.3.1.41 | (CCO88_RS08755 or CCO88_RS05655) and CCO88_RS03725 | -
11-methyl-3-oxo-dodecanoyl-ACPNADP+ oxidoreductase | 11-methyl-3-oxo-dodecanoyl-ACP + H+ + NADPH <-> 11-methyl-3-hydroxy-dodecanoyl-ACP + NADP+ | cytosol | 1.1.1.100 | CCO88_RS03705 or CCO88_RS09515 | -
11-methyl-3-hydroxy-dodecanoyl-ACP hydro-lyase | 11-methyl-3-hydroxy-dodecanoyl-ACP -> 11-methyl-trans-dodec-2-enoyl-ACP + H2O | cytosol | 4.2.1.59 | - | -
11-methyl-trans-dodec-2-enoyl-ACPNAD+ oxidoreductase (A-specific) | 11-methyl-trans-dodec-2-enoyl-ACP + H+ + NADH -> 11-methyl-dodecanoyl-ACP + NAD+ | cytosol | 1.3.1.9 | CCO88_RS00105 | -
11-methyl-dodecanoyl-ACPmalonyl-[acyl-carrier-protein] C-acyltransferase (decarboxylating) | 11-methyl-dodecanoyl-ACP + H+ + Malonyl-[acyl-carrier protein] -> 13-methyl-3-oxo-tetra-decanoyl-ACP + acyl carrier protein + CO2 | cytosol | 2.3.1.41 | CCO88_RS03725 and (CCO88_RS05655 or CCO88_RS08755) | -
13-methyl-3-oxo-tetra-decanoyl-ACPNADP+ oxidoreductase | 13-methyl-3-oxo-tetra-decanoyl-ACP + H+ + NADPH <-> 13-methyl-3-hydroxy-tetra-decanoyl-ACP + NADP+ | cytosol | 1.1.1.100 | CCO88_RS03705 or CCO88_RS09515 | -
13-methyl-3-hydroxy-tetra-decanoyl-ACP hydro-lyase | 13-methyl-3-hydroxy-tetra-decanoyl-ACP -> 13-methyl-trans-tetra-dec-2-enoyl-ACP + H2O | cytosol | 4.2.1.59 | - | -
13-methyl-trans-tetra-dec-2-enoyl-ACPNAD+ oxidoreductase (A-specific) | 13-methyl-trans-tetra-dec-2-enoyl-ACP + H+ + NADH -> 13-methyl-tetra-decanoyl-ACP + NAD+ | cytosol | 1.3.1.9 | CCO88_RS00105 | -
13-methyl-tetra-decanoyl-ACPmalonyl-[acyl-carrier-protein] C-acyltransferase (decarboxylating) | 13-methyl-tetra-decanoyl-ACP + H+ + Malonyl-[acyl-carrier protein] -> 15-methyl-3-oxo-hexa-decanoyl-ACP + acyl carrier protein + CO2 | cytosol | 2.3.1.41 | (CCO88_RS05655 or CCO88_RS08755) and CCO88_RS03725 | -
15-methyl-3-oxo-hexa-decanoyl-ACPNADP+ oxidoreductase | 15-methyl-3-oxo-hexa-decanoyl-ACP + H+ + NADPH <-> 15-methyl-3-hydroxy-hexa-decanoyl-ACP + NADP+ | cytosol | 1.1.1.100 | CCO88_RS09515 or CCO88_RS03705 | -
15-methyl-3-hydroxy-hexa-decanoyl-ACP hydro-lyase | 15-methyl-3-hydroxy-hexa-decanoyl-ACP -> 15-methyl-trans-hexa-dec-2-enoyl-ACP + H2O | cytosol | 4.2.1.59 | - | -
15-methyl-trans-hexa-dec-2-enoyl-ACPNAD+ oxidoreductase (A-specific) | 15-methyl-trans-hexa-dec-2-enoyl-ACP + H+ + NADH -> 15-methyl-hexa-decanoyl-ACP + NAD+ | cytosol | 1.3.1.9 | CCO88_RS00105 | -
4-methyl-3-oxo-hexanoyl-ACPmalonyl-[acyl-carrier-protein] C-acyltransferase (decarboxylating) | 2-methylbutanoyl-ACP,2-methylbutyryl-ACP + H+ + Malonyl-[acyl-carrier protein] -> 4-methyl-3-oxo-hexanoyl-ACP + acyl carrier protein + CO2 | cytosol | 2.3.1.41 | (CCO88_RS05655 or CCO88_RS08755) and CCO88_RS03725 | -
4-methyl-3-oxo-hexanoyl-ACPNADP+ oxidoreductase | 4-methyl-3-oxo-hexanoyl-ACP + H+ + NADPH <-> 4-methyl-3-hydroxy-hexanoyl-ACP + NADP+ | cytosol | 1.1.1.100 | CCO88_RS09515 or CCO88_RS03705 | -
4-methyl-3-hydroxy-hexanoyl-ACP hydro-lyase | 4-methyl-3-hydroxy-hexanoyl-ACP -> 4-methyl-trans-hex-2-enoyl-ACP + H2O | cytosol | 4.2.1.59 | - | -
4-methyl-trans-hex-2-enoyl-ACPNAD+ oxidoreductase (A-specific) | 4-methyl-trans-hex-2-enoyl-ACP + H+ + NADH -> 4-methyl-hexanoyl-ACP + NAD+ | cytosol | 1.3.1.9 | CCO88_RS00105 | -
4-methyl-hexanoyl-ACPmalonyl-[acyl-carrier-protein] C-acyltransferase (decarboxylating) | 4-methyl-hexanoyl-ACP + H+ + Malonyl-[acyl-carrier protein] -> 6-methyl-3-oxo-octanoyl-ACP + acyl carrier protein + CO2 | cytosol | 2.3.1.41 | (CCO88_RS08755 or CCO88_RS05655) and CCO88_RS03725 | -
6-methyl-3-oxo-octanoyl-ACPNADP+ oxidoreductase | 6-methyl-3-oxo-octanoyl-ACP + H+ + NADPH <-> 6-methyl-3-hydroxy-octanoyl-ACP + NADP+ | cytosol | 1.1.1.100 | CCO88_RS03705 or CCO88_RS09515 | -
6-methyl-3-hydroxy-octanoyl-ACP hydro-lyase | 6-methyl-3-hydroxy-octanoyl-ACP -> 6-methyl-trans-oct-2-enoyl-ACP + H2O | cytosol | 4.2.1.59 | - | -
6-methyl-trans-oct-2-enoyl-ACPNAD+ oxidoreductase (A-specific) | 6-methyl-trans-oct-2-enoyl-ACP + H+ + NADH -> 6-methyl-octanoyl-ACP + NAD+ | cytosol | 1.3.1.9 | CCO88_RS00105 | -
6-methyl-octanoyl-ACPmalonyl-[acyl-carrier-protein] C-acyltransferase (decarboxylating) | 6-methyl-octanoyl-ACP + H+ + Malonyl-[acyl-carrier protein] -> 8-methyl-3-oxo-decanoyl-ACP + acyl carrier protein + CO2 | cytosol | 2.3.1.41 | (CCO88_RS05655 or CCO88_RS08755) and CCO88_RS03725 | -
8-methyl-3-oxo-decanoyl-ACPNADP+ oxidoreductase | 8-methyl-3-oxo-decanoyl-ACP + H+ + NADPH <-> 8-methyl-3-hydroxy-decanoyl-ACP + NADP+ | cytosol | 1.1.1.100 | CCO88_RS09515 or CCO88_RS03705 | -
8-methyl-3-hydroxy-decanoyl-ACP hydro-lyase | 8-methyl-3-hydroxy-decanoyl-ACP -> 8-methyl-trans-dec-2-enoyl-ACP + H2O | cytosol | 4.2.1.59 | - | -
8-methyl-trans-dec-2-enoyl-ACPNAD+ oxidoreductase (A-specific) | 8-methyl-trans-dec-2-enoyl-ACP + H+ + NADH -> 8-methyl-decanoyl-ACP + NAD+ | cytosol | 1.3.1.9 | CCO88_RS00105 | -
8-methyl-decanoyl-ACPmalonyl-[acyl-carrier-protein] C-acyltransferase (decarboxylating) | 8-methyl-decanoyl-ACP + H+ + Malonyl-[acyl-carrier protein] -> 10-methyl-3-oxo-dodecanoyl-ACP + acyl carrier protein + CO2 | cytosol | 2.3.1.41 | (CCO88_RS05655 or CCO88_RS08755) and CCO88_RS03725 | -
10-methyl-3-oxo-dodecanoyl-ACPNADP+ oxidoreductase | 10-methyl-3-oxo-dodecanoyl-ACP + H+ + NADPH <-> 10-methyl-3-hydroxy-dodecanoyl-ACP + NADP+ | cytosol | 1.1.1.100 | CCO88_RS03705 or CCO88_RS09515 | -
10-methyl-3-hydroxy-dodecanoyl-ACP hydro-lyase | 10-methyl-3-hydroxy-dodecanoyl-ACP -> 10-methyl-trans-dodec-2-enoyl-ACP + H2O | cytosol | 4.2.1.59 | - | -
10-methyl-trans-dodec-2-enoyl-ACPNAD+ oxidoreductase (A-specific) | 10-methyl-trans-dodec-2-enoyl-ACP + H+ + NADH -> 10-methyl-dodecanoyl-ACP + NAD+ | cytosol | 1.3.1.9 | CCO88_RS00105 | -
10-methyl-dodecanoyl-ACPmalonyl-[acyl-carrier-protein] C-acyltransferase (decarboxylating) | 10-methyl-dodecanoyl-ACP + H+ + Malonyl-[acyl-carrier protein] -> 12-methyl-3-oxo-tetra-decanoyl-ACP + acyl carrier protein + CO2 | cytosol | 2.3.1.41 | CCO88_RS03725 and (CCO88_RS05655 or CCO88_RS08755) | -
12-methyl-3-oxo-tetra-decanoyl-ACPNADP+ oxidoreductase | 12-methyl-3-oxo-tetra-decanoyl-ACP + H+ + NADPH <-> 12-methyl-3-hydroxy-tetra-decanoyl-ACP + NADP+ | cytosol | 1.1.1.100 | CCO88_RS03705 or CCO88_RS09515 | -
12-methyl-3-hydroxy-tetra-decanoyl-ACP hydro-lyase | 12-methyl-3-hydroxy-tetra-decanoyl-ACP -> 12-methyl-trans-tetra-dec-2-enoyl-ACP + H2O | cytosol | 4.2.1.59 | - | -
12-methyl-trans-tetra-dec-2-enoyl-ACPNAD+ oxidoreductase (A-specific) | 12-methyl-trans-tetra-dec-2-enoyl-ACP + H+ + NADH -> 12-methyl-tetra-decanoyl-ACP + NAD+ | cytosol | 1.3.1.9 | CCO88_RS00105 | -
12-methyl-tetra-decanoyl-ACPmalonyl-[acyl-carrier-protein] C-acyltransferase (decarboxylating) | 12-methyl-tetra-decanoyl-ACP + H+ + Malonyl-[acyl-carrier protein] -> 14-methyl-3-oxo-hexa-decanoyl-ACP + acyl carrier protein + CO2 | cytosol | 2.3.1.41 | (CCO88_RS08755 or CCO88_RS05655) and CCO88_RS03725 | -
14-methyl-3-oxo-hexa-decanoyl-ACPNADP+ oxidoreductase | 14-methyl-3-oxo-hexa-decanoyl-ACP + H+ + NADPH <-> 14-methyl-3-hydroxy-hexa-decanoyl-ACP + NADP+ | cytosol | 1.1.1.100 | CCO88_RS09515 or CCO88_RS03705 | -
14-methyl-3-hydroxy-hexa-decanoyl-ACP hydro-lyase | 14-methyl-3-hydroxy-hexa-decanoyl-ACP -> 14-methyl-trans-hexa-dec-2-enoyl-ACP + H2O | cytosol | 4.2.1.59 | - | -
14-methyl-trans-hexa-dec-2-enoyl-ACPNAD+ oxidoreductase (A-specific) | 14-methyl-trans-hexa-dec-2-enoyl-ACP + H+ + NADH -> 14-methyl-hexa-decanoyl-ACP + NAD+ | cytosol | 1.3.1.9 | CCO88_RS00105 | -
10-methyl-trans-undec-2-enoyl-ACPNAD+ oxidoreductase (A-specific) | 10-methyl-trans-undec-2-enoyl-ACP + H+ + NADH -> 10-methyl-undecanoyl-ACP + NAD+ | cytosol | 1.3.1.9 | CCO88_RS00105 | -
10-methyl-undecanoyl-ACPmalonyl-[acyl-carrier-protein] C-acyltransferase (decarboxylating) | 10-methyl-undecanoyl-ACP + H+ + Malonyl-[acyl-carrier protein] -> 12-methyl-3-oxo-tridecanoyl-ACP + acyl carrier protein + CO2 | cytosol | 2.3.1.41 | (CCO88_RS05655 or CCO88_RS08755) and CCO88_RS03725 | -
12-methyl-3-oxo-tridecanoyl-ACPNADP+ oxidoreductase | 12-methyl-3-oxo-tridecanoyl-ACP + H+ + NADPH <-> 12-methyl-3-hydroxy-tridecanoyl-ACP + NADP+ | cytosol | 1.1.1.100 | CCO88_RS03705 or CCO88_RS09515 | -
12-methyl-trans-tridec-2-enoyl-ACPNAD+ oxidoreductase (A-specific) | 12-methyl-trans-tridec-2-enoyl-ACP + H+ + NADH -> 12-methyl-tridecanoyl-ACP + NAD+ | cytosol | 1.3.1.9 | CCO88_RS00105 | -
12-methyl-tridecanoyl-ACPmalonyl-[acyl-carrier-protein] C-acyltransferase (decarboxylating) | 12-methyl-tridecanoyl-ACP + H+ + Malonyl-[acyl-carrier protein] -> 14-methyl-3-oxo-pentadecanoyl-ACP + acyl carrier protein + CO2 | cytosol | 2.3.1.41 | CCO88_RS03725 and (CCO88_RS08755 or CCO88_RS05655) | -
14-methyl-3-oxo-pentadecanoyl-ACPNADP+ oxidoreductase | 14-methyl-3-oxo-pentadecanoyl-ACP + H+ + NADPH <-> 14-methyl-3-hydroxy-pentadecanoyl-ACP + NADP+ | cytosol | 1.1.1.100 | CCO88_RS09515 or CCO88_RS03705 | -
14-methyl-trans-pentadec-2-enoyl-ACPNAD+ oxidoreductase (A-specific) | 14-methyl-trans-pentadec-2-enoyl-ACP + H+ + NADH -> 14-methyl-pentadecanoyl-ACP + NAD+ | cytosol | 1.3.1.9 | CCO88_RS00105 | -
enoyl-[acyl-carrier-protein] reductase (NADH) (n-C16:0) | H+ + NADH + trans-Hexadec-2-enoyl-[acyl-carrier protein] -> NAD+ + Palmitoyl-ACP (n-C16:0ACP) | cytosol | 1.3.1.9 | CCO88_RS00105 | -
3-oxoacyl-[acyl-carrier-protein] synthase (n-C18:0) | H+ + Malonyl-[acyl-carrier protein] + Palmitoyl-ACP (n-C16:0ACP) -> 3-Oxooctadecanoyl-[acyl-carrier protein] + acyl carrier protein + CO2 | cytosol | 2.3.1.41 | CCO88_RS03725 and (CCO88_RS05655 or CCO88_RS08755) | -
3-oxoacyl-[acyl-carrier-protein] reductase (n-C18:0) | 3-Oxooctadecanoyl-[acyl-carrier protein] + H+ + NADPH <-> (R)-3-Hydroxyoctadecanoyl-[acyl-carrier protein] + NADP+ | cytosol | 1.1.1.100 | CCO88_RS03705 or CCO88_RS09515 | -
enoyl-[acyl-carrier-protein] reductase (NADH) (n-C18:0) | H+ + NADH + trans-octadec-2-enoyl-[acyl-carrier protein] -> NAD+ + Octadecanoyl-ACP (n-C18:0ACP) | cytosol | 1.3.1.9 | CCO88_RS00105 | -
4-methyl-trans-pent-2-enoyl-ACPNAD+ oxidoreductase (A-specific) | 4-methyl-trans-pent-2-enoyl-ACP + H+ + NADH -> 4-methyl-pentanoyl-ACP + NAD+ | cytosol | 1.3.1.9 | CCO88_RS00105 | -
4-methyl-pentanoyl-ACPmalonyl-[acyl-carrier-protein] C-acyltransferase (decarboxylating) | 4-methyl-pentanoyl-ACP + H+ + Malonyl-[acyl-carrier protein] -> 6-methyl-3-oxo-heptanoyl-ACP + acyl carrier protein + CO2 | cytosol | 2.3.1.41 | CCO88_RS03725 and (CCO88_RS08755 or CCO88_RS05655) | -
6-methyl-3-oxo-heptanoyl-ACPNADP+ oxidoreductase | 6-methyl-3-oxo-heptanoyl-ACP + H+ + NADPH <-> 6-methyl-3-hydroxy-heptanoyl-ACP + NADP+ | cytosol | 1.1.1.100 | CCO88_RS03705 or CCO88_RS09515 | -
6-methyl-trans-hept-2-enoyl-ACPNAD+ oxidoreductase (A-specific) | 6-methyl-trans-hept-2-enoyl-ACP + H+ + NADH -> 6-methyl-heptanoyl-ACP + NAD+ | cytosol | 1.3.1.9 | CCO88_RS00105 | -
6-methyl-heptanoyl-ACPmalonyl-[acyl-carrier-protein] C-acyltransferase (decarboxylating) | 6-methyl-heptanoyl-ACP + H+ + Malonyl-[acyl-carrier protein] -> 8-methyl-3-oxo-nonanoyl-ACP + acyl carrier protein + CO2 | cytosol | 2.3.1.41 | (CCO88_RS05655 or CCO88_RS08755) and CCO88_RS03725 | -
8-methyl-3-oxo-nonanoyl-ACPNADP+ oxidoreductase | 8-methyl-3-oxo-nonanoyl-ACP + H+ + NADPH <-> 8-methyl-3-hydroxy-nonanoyl-ACP + NADP+ | cytosol | 1.1.1.100 | CCO88_RS03705 or CCO88_RS09515 | -
8-methyl-trans-non-2-enoyl-ACPNAD+ oxidoreductase (A-specific) | 8-methyl-trans-non-2-enoyl-ACP + H+ + NADH -> 8-methyl-nonanoyl-ACP + NAD+ | cytosol | 1.3.1.9 | CCO88_RS00105 | -
8-methyl-nonanoyl-ACPmalonyl-[acyl-carrier-protein] C-acyltransferase (decarboxylating) | 8-methyl-nonanoyl-ACP + H+ + Malonyl-[acyl-carrier protein] -> 10-methyl-3-oxo-undecanoyl-ACP + acyl carrier protein + CO2 | cytosol | 2.3.1.41 | CCO88_RS03725 and (CCO88_RS05655 or CCO88_RS08755) | -
10-methyl-3-oxo-undecanoyl-ACPNADP+ oxidoreductase | 10-methyl-3-oxo-undecanoyl-ACP + H+ + NADPH <-> 10-methyl-3-hydroxy-undecanoyl-ACP + NADP+ | cytosol | 1.1.1.100 | CCO88_RS03705 or CCO88_RS09515 | -
Fatty-Acid- Coenzyme A Ligase (Tetradecanoate) | ATP + CoA + tetradecanoate (n-C14:0) -> AMP + Diphosphate + Tetradecanoyl-CoA (n-C14:0CoA) | cytosol | 6.2.1.3 | - | -
beta-ketoacyl-ACP synthase | Acetyl-ACP + H+ + Malonyl-[acyl-carrier protein] -> acyl carrier protein + Acetoacetyl-ACP + CO2 | cytosol | 2.3.1.41 | CCO88_RS03725 and (CCO88_RS08755 or CCO88_RS05655) | -
3-oxoacyl-[acyl-carrier-protein] reductase (n-C4:0) | Acetoacetyl-ACP + H+ + NADPH <-> (3R)-3-Hydroxyacyl-[acyl-carrier protein] + NADP+ | cytosol | 1.1.1.100 | (CCO88_RS03705 or CCO88_RS09515) or WP_002778432.1 | -
3-hydroxyacyl-[acyl-carrier-protein] dehydratase (n-C4:0) | (3R)-3-Hydroxyacyl-[acyl-carrier protein] -> But-2-enoyl-[acyl-carrier protein] + H2O | cytosol | 4.2.1.59 | - | -
enoyl-[acyl-carrier-protein] reductase (NADH) (n-C4:0) | But-2-enoyl-[acyl-carrier protein] + H+ + NADH -> Butyryl-ACP (n-C4:0ACP) + NAD+ | cytosol | 1.3.1.9 | CCO88_RS00105 | -
3-oxoacyl-[acyl-carrier-protein] synthase (n-C6:0) | Butyryl-ACP (n-C4:0ACP) + H+ + Malonyl-[acyl-carrier protein] -> 3-Oxohexanoyl-[acyl-carrier protein] + acyl carrier protein + CO2 | cytosol | 2.3.1.41 | CCO88_RS03725 and (CCO88_RS08755 or CCO88_RS05655) | -
3-oxoacyl-[acyl-carrier-protein] reductase (n-C6:0) | 3-Oxohexanoyl-[acyl-carrier protein] + H+ + NADPH <-> (R)-3-Hydroxyhexanoyl-[acyl-carrier protein] + NADP+ | cytosol | 1.1.1.100 | (CCO88_RS09515 or CCO88_RS03705) or WP_002778432.1 | -
3-hydroxyacyl-[acyl-carrier-protein] dehydratase (n-C6:0) | (R)-3-Hydroxyhexanoyl-[acyl-carrier protein] -> H2O + trans-Hex-2-enoyl-[acyl-carrier protein] | cytosol | 4.2.1.59 | - | -
enoyl-[acyl-carrier-protein] reductase (NADH) (n-C6:0) | H+ + NADH + trans-Hex-2-enoyl-[acyl-carrier protein] -> Hexanoyl-ACP (n-C6:0ACP) + NAD+ | cytosol | 1.3.1.9 | CCO88_RS00105 | -
3-oxoacyl-[acyl-carrier-protein] synthase (n-C8:0) | H+ + Hexanoyl-ACP (n-C6:0ACP) + Malonyl-[acyl-carrier protein] -> 3-Oxooctanoyl-[acyl-carrier protein] + acyl carrier protein + CO2 | cytosol | 2.3.1.41 | (CCO88_RS08755 or CCO88_RS05655) and CCO88_RS03725 | -
3-oxoacyl-[acyl-carrier-protein] reductase (n-C8:0) | 3-Oxooctanoyl-[acyl-carrier protein] + H+ + NADPH <-> (R)-3-Hydroxyoctanoyl-[acyl-carrier protein] + NADP+ | cytosol | 1.1.1.100 | (CCO88_RS03705 or CCO88_RS09515) or WP_002778432.1 | -
3-hydroxyacyl-[acyl-carrier-protein] dehydratase (n-C8:0) | (R)-3-Hydroxyoctanoyl-[acyl-carrier protein] -> H2O + trans-Oct-2-enoyl-[acyl-carrier protein] | cytosol | 4.2.1.59 | - | -
enoyl-[acyl-carrier-protein] reductase (NADH) (n-C8:0) | H+ + NADH + trans-Oct-2-enoyl-[acyl-carrier protein] -> NAD+ + Octanoyl-ACP (n-C8:0ACP) | cytosol | 1.3.1.9 | CCO88_RS00105 | -
3-oxoacyl-[acyl-carrier-protein] synthase (n-C10:0) | H+ + Malonyl-[acyl-carrier protein] + Octanoyl-ACP (n-C8:0ACP) -> 3-Oxodecanoyl-[acyl-carrier protein] + acyl carrier protein + CO2 | cytosol | 2.3.1.41 | CCO88_RS03725 and (CCO88_RS08755 or CCO88_RS05655) | -
3-oxoacyl-[acyl-carrier-protein] reductase (n-C10:0) | 3-Oxodecanoyl-[acyl-carrier protein] + H+ + NADPH <-> (R)-3-Hydroxydecanoyl-[acyl-carrier protein] + NADP+ | cytosol | 1.1.1.100 | (CCO88_RS03705 or CCO88_RS09515) or WP_002778432.1 | -
3-hydroxyacyl-[acyl-carrier-protein] dehydratase (n-C10:0) | (R)-3-Hydroxydecanoyl-[acyl-carrier protein] -> H2O + trans-Dec-2-enoyl-[acyl-carrier protein] | cytosol | 4.2.1.59 | - | -
enoyl-[acyl-carrier-protein] reductase (NADH) (n-C10:0) | H+ + NADH + trans-Dec-2-enoyl-[acyl-carrier protein] -> Decanoyl-ACP (n-C10:0ACP) + NAD+ | cytosol | 1.3.1.9 | CCO88_RS00105 | -
3-oxoacyl-[acyl-carrier-protein] synthase (n-C12:0) | Decanoyl-ACP (n-C10:0ACP) + H+ + Malonyl-[acyl-carrier protein] -> 3-Oxododecanoyl-[acyl-carrier protein] + acyl carrier protein + CO2 | cytosol | 2.3.1.41 | CCO88_RS03725 and (CCO88_RS08755 or CCO88_RS05655) | -
3-oxoacyl-[acyl-carrier-protein] reductase (n-C12:0) | 3-Oxododecanoyl-[acyl-carrier protein] + H+ + NADPH <-> (R)-3-Hydroxydodecanoyl-[acyl-carrier protein] + NADP+ | cytosol | 1.1.1.100 | (CCO88_RS09515 or CCO88_RS03705) or WP_002778432.1 | -
3-hydroxyacyl-[acyl-carrier-protein] dehydratase (n-C12:0) | (R)-3-Hydroxydodecanoyl-[acyl-carrier protein] -> H2O + trans-Dodec-2-enoyl-[acyl-carrier protein] | cytosol | 4.2.1.59 | - | -
enoyl-[acyl-carrier-protein] reductase (NADH) (n-C12:0) | H+ + NADH + trans-Dodec-2-enoyl-[acyl-carrier protein] -> Dodecanoyl-ACP (n-C12:0ACP) + NAD+ | cytosol | 1.3.1.9 | CCO88_RS00105 | -
Fatty acid biosynthesis (n-C18:0) | Acetoacetyl-ACP + 23 H+ + 7 Malonyl-[acyl-carrier protein] + 16 NADPH -> 7 acyl carrier protein + 7 CO2 + 8 H2O + 16 NADP+ + Octadecanoyl-ACP (n-C18:0ACP) | cytosol | - | - | -
Fatty Acid Synthase Polyunsaturated Fatty Acid Biosynthesis | 3-Oxostearoyl-ACP + H+ + NADPH -> 3-Hydroxystearoyl-ACP + NADP+ | cytosol | 2.3.1.85 | WP_002778432.1 | -